One subsystem of bin6.mdl (vicru93/Community-scale-metabolic-modelling-in-AD), a genome-scale metabolic model of an organism or community that the file does not name: 6 reactions and 10 genes.
The model file names no subsystems; reactions are grouped by the subsystem or pathway that their identifiers have in BiGG, VMH, KEGG or MetaCyc, so a group may be only a fragment of its pathway.

1. D-Fructose 1-phosphate D-glyceraldehyde-3-phosphate-lyase, EC 4.1.2.13
   D-fructose-1-phosphate <=> Glycerone-phosphate + D-Glyceraldehyde  (cytosol)
   Genes: bin6.fa_assembly.RAST.CDS.672 and bin6.fa_assembly.RAST.CDS.672_mRNA

2. GDP-L-fucose:NADP+ 4-oxidoreductase (3,5-epimerizing), EC 1.1.1.271
   NADP + GDP-L-fucose <=> NADPH + H+ + GDP-4-dehydro-D-rhamnose  (cytosol)
   Genes: bin6.fa_assembly.RAST.CDS.2001 and bin6.fa_assembly.RAST.CDS.2001_mRNA

3. D-Mannose 6-phosphate 1,6-phosphomutase, EC 5.4.2.8
   D-mannose-6-phosphate <=> D-Mannose1-phosphate  (cytosol)
   Genes: bin6.fa_assembly.RAST.CDS.1505_mRNA and bin6.fa_assembly.RAST.CDS.1505 and bin6.fa_assembly.RAST.CDS.45

4. GTP:alpha-D-mannose-1-phosphate guanylyltransferase, EC 2.7.7.13
   GTP + D-Mannose1-phosphate => PPi + GDP-mannose  (cytosol)
   Genes: bin6.fa_assembly.RAST.CDS.45 and bin6.fa_assembly.RAST.CDS.1267

5. GDP-mannose 4,6-hydro-lyase (GDP-4-dehydro-6-deoxy-D-mannose-forming), EC 4.2.1.47
   GDP-mannose => H2O + GDP-4-dehydro-D-rhamnose  (cytosol)
   Genes: bin6.fa_assembly.RAST.CDS.2000 and bin6.fa_assembly.RAST.CDS.2000_mRNA

6. GDP:D-mannose-1-phosphate guanylyltransferase, EC 2.7.7.22
   GDP + D-Mannose1-phosphate => Phosphate + GDP-mannose  (cytosol)
   Genes: bin6.fa_assembly.RAST.CDS.45 and bin6.fa_assembly.RAST.CDS.1267

Subsystem: Fructose and mannose metabolism